modelSCE_Amylase (edkerk/pcSecYeastSpecies): Transport (part 26 of 43)
Organism: Saccharomyces cerevisiae S288C
9745 reactions and 290 genes.
The model file names no subsystems; reactions are grouped by the subsystem or pathway that their identifiers have in BiGG, VMH, KEGG or MetaCyc, so a group may be only a fragment of its pathway.

- YJR001W_folding [vacuolar membrane] → r_1221_2_complex [cytoplasm]. r_1221_2_complex_formation, no gene assigned.
- H2O [cytoplasm] + YJR013W_translocate_3 [cytoplasm] → YJR013W [endoplasmic reticulum] + YJR013W_sp [endoplasmic reticulum]. YJR013W Signal peptidase, no gene assigned.
- YJR013W_sp [endoplasmic reticulum] → YJR013W_sp [cytoplasm]. YJR013W_export sp to cytosol, no gene assigned.
- YJR013W_GPI_G1 [endoplasmic reticulum] → palmitate [endoplasmic reticulum membrane] + YJR013W_GPI_G2 [endoplasmic reticulum]. YJR013W_GPI_removes the acyl chain from the inositol_Bst1p, no gene assigned.
- 8 Ubiquitin_for_Transfer [cytoplasm] + YJR013W_GPI_G6_misf_G5 [endoplasmic reticulum] → 8 Ubiquitin [cytoplasm] + YJR013W_GPI_G6_misf_G6 [cytoplasm]. YJR013W GPI G6 ERADM sec Sbh1p Sss1p Ssh1p Cdc48p Ubx2p Ufd1p Npl4p complex, no gene assigned.
- YJR013W_GPI_G6_GPI_G1_COP [endoplasmic reticulum] → YJR013W_GPI_G6_GPI_G2_COP [cytoplasm]. YJR013W_GPI_G6_COPII_GPI_ERGLB_Sec13p_Sec31p_Sec16p_Sed4p_Sec5p_Sec17p COPII formation, no gene assigned.
- H2O [cytoplasm] + GTP [cytoplasm] + YJR013W_GPI_G6_GPI_G2_COP [cytoplasm] → H+ [cytoplasm] + phosphate [cytoplasm] + GDP [cytoplasm] + YJR013W_GPI_G6 [Golgi]. YJR013W_GPI_G6_COPII_GPI_ERGLB_Ypt1p_Uso1p_bug1p_Bet3p_Bet5p_Trs20p_Trs23p_Trs31p_Trs33p COPII fusion, no gene assigned.
- 2 H2O [cytoplasm] + 2 GTP [cytoplasm] + YJR013W_GPI_G6_mature [Golgi] → 2 H+ [cytoplasm] + 2 phosphate [cytoplasm] + 2 GDP [cytoplasm] + YJR013W_GPI_G6_mature_COPI_G1 [cytoplasm]. YJR013W GPI G6 mature GLER COPI formation Arf1p Gea1p Gea2p Rer1p Erd2p Cop1p Sec26p Sec27p Sec21p Ret2p Sec28p Ret3p, no gene assigned.
- YJR013W_GPI_G6_mature_COPI_G1 [cytoplasm] → YJR013W_mature [endoplasmic reticulum]. YJR013W GPI G6 mature GLER COPI uncoating and fission Rer1p Ret2p Cop1p Sec27p Sec21p Bet1p, no gene assigned.
- YJR013W_mature [endoplasmic reticulum] → YJR013W_folding [endoplasmic reticulum membrane]. YJR013W_GPI_G6_mature_GLER3_final demand, no gene assigned.
- YJR016C_peptide [cytoplasm] → YJR016C_peptide [mitochondrion]. Importing YJR016C into m, no gene assigned.
- YJR016C_subunit [mitochondrion] → YJR016C_subunit [cytoplasm]. export YJR016C subunit from m, no gene assigned.
- YJR019C_peptide [cytoplasm] → YJR019C_peptide [mitochondrion]. Importing YJR019C into m, no gene assigned.
- YJR019C_subunit [mitochondrion] → YJR019C_subunit [cytoplasm]. export YJR019C subunit from m, no gene assigned.
- 20 H2O [cytoplasm] + 20 ATP [cytoplasm] + YJR040W_translocate_3 [cytoplasm] → 20 H+ [cytoplasm] + 20 phosphate [cytoplasm] + 20 ADP [cytoplasm] + YJR040W [endoplasmic reticulum]. YJR040W_Post_translation_PSTA_sec_BIP_NEFS_complex, no gene assigned.
- 8 Ubiquitin_for_Transfer [cytoplasm] + YJR040W_misf_G5 [endoplasmic reticulum] → 8 Ubiquitin [cytoplasm] + YJR040W_misf_G6 [cytoplasm]. YJR040W_Survaliancecplx formation of misfoled protein_Yos9p_Hrd1p_Hrd3p, no gene assigned.
- YJR040W_COP_coated [endoplasmic reticulum] → YJR040W_COP_coated [cytoplasm]. YJR040W_COPII_common_ERGLA_Sec12p_Sar1p_Sec23p_Sec24p_Erv29p COPII formation, no gene assigned.
- H2O [cytoplasm] + GTP [cytoplasm] + YJR040W_COP_coated [cytoplasm] → H+ [cytoplasm] + phosphate [cytoplasm] + GDP [cytoplasm] + YJR040W [Golgi]. YJR040W_COPII_common_ERGLA_Ypt1p_Uso1p_bug1p_Bet3p_Bet5p_Trs20p_Trs23p_Trs31p_Trs33p COPII fusion, no gene assigned.
- H2O [cytoplasm] + GTP [cytoplasm] + YJR040W_mature [Golgi] → H+ [cytoplasm] + phosphate [cytoplasm] + GDP [cytoplasm] + YJR040W_folding [cell envelope]. YJR040W mature LDSV Arf1p Sec3p Sec5p Sec6p Sec8p Sec10p Sec15p Exo70p Exo84p Sec4p Chc1p Clc1p, no gene assigned.
- YJR040W_folding [cell envelope] → r_4263_fwd_complex [cytoplasm]. r_4263_fwd_complex_formation, no gene assigned.
- YJR040W_folding [cell envelope] → r_4263_rvs_complex [cytoplasm]. r_4263_rvs_complex_formation, no gene assigned.
- YJR048W_peptide [cytoplasm] → YJR048W_peptide [mitochondrion]. Importing YJR048W into m, no gene assigned.
- YJR048W_subunit [mitochondrion] → YJR048W_subunit [cytoplasm]. export YJR048W subunit from m, no gene assigned.
- YJR051W_peptide [cytoplasm] → YJR051W_peptide [mitochondrion]. Importing YJR051W into m, no gene assigned.
- YJR051W_subunit [mitochondrion] → YJR051W_subunit [cytoplasm]. export YJR051W subunit from m, no gene assigned.
- YJR057W_peptide [cytoplasm] → YJR057W_peptide [nucleus]. Importing YJR057W into n, no gene assigned.
- YJR057W_subunit [nucleus] → YJR057W_subunit [cytoplasm]. export YJR057W subunit from n, no gene assigned.
- 5 H2O [cytoplasm] + 5 ATP [cytoplasm] + YJR073C_translocate_3 [cytoplasm] → 5 H+ [cytoplasm] + 5 phosphate [cytoplasm] + 5 ADP [cytoplasm] + YJR073C [endoplasmic reticulum]. YJR073C_Post_translation_PSTA_sec_BIP_NEFS_complex, no gene assigned.
- 8 Ubiquitin_for_Transfer [cytoplasm] + YJR073C_misf_G5 [endoplasmic reticulum] → 8 Ubiquitin [cytoplasm] + YJR073C_misf_G6 [cytoplasm]. YJR073C_Survaliancecplx formation of misfoled protein_Yos9p_Hrd1p_Hrd3p, no gene assigned.
- YJR073C_COP_coated [endoplasmic reticulum] → YJR073C_COP_coated [cytoplasm]. YJR073C_COPII_common_ERGLA_Sec12p_Sar1p_Sec23p_Sec24p_Erv29p COPII formation, no gene assigned.
- H2O [cytoplasm] + GTP [cytoplasm] + YJR073C_COP_coated [cytoplasm] → H+ [cytoplasm] + phosphate [cytoplasm] + GDP [cytoplasm] + YJR073C [Golgi]. YJR073C_COPII_common_ERGLA_Ypt1p_Uso1p_bug1p_Bet3p_Bet5p_Trs20p_Trs23p_Trs31p_Trs33p COPII fusion, no gene assigned.
- H2O [cytoplasm] + GTP [cytoplasm] + YJR073C_mature [Golgi] → H+ [cytoplasm] + phosphate [cytoplasm] + GDP [cytoplasm] + YJR073C_folding [cell envelope]. YJR073C mature LDSV Arf1p Sec3p Sec5p Sec6p Sec8p Sec10p Sec15p Exo70p Exo84p Sec4p Chc1p Clc1p, no gene assigned.
- YJR073C_folding [cell envelope] → r_2488_2_complex [cytoplasm]. r_2488_2_complex_formation, no gene assigned.
- YJR073C_folding [cell envelope] → r_2489_2_complex [cytoplasm]. r_2489_2_complex_formation, no gene assigned.
- YJR073C_folding [cell envelope] → r_2490_2_complex [cytoplasm]. r_2490_2_complex_formation, no gene assigned.
- YJR073C_folding [cell envelope] → r_2491_2_complex [cytoplasm]. r_2491_2_complex_formation, no gene assigned.
- YJR073C_folding [cell envelope] → r_2492_2_complex [cytoplasm]. r_2492_2_complex_formation, no gene assigned.
- YJR073C_folding [cell envelope] → r_2493_2_complex [cytoplasm]. r_2493_2_complex_formation, no gene assigned.
- YJR073C_folding [cell envelope] → r_2494_2_complex [cytoplasm]. r_2494_2_complex_formation, no gene assigned.
- YJR073C_folding [cell envelope] → r_2495_2_complex [cytoplasm]. r_2495_2_complex_formation, no gene assigned.
- YJR073C_folding [cell envelope] → r_2496_complex [cytoplasm]. r_2496_complex_formation, no gene assigned.
- YJR073C_folding [cell envelope] → r_2497_complex [cytoplasm]. r_2497_complex_formation, no gene assigned.
- YJR073C_folding [cell envelope] → r_2498_complex [cytoplasm]. r_2498_complex_formation, no gene assigned.
- YJR073C_folding [cell envelope] → r_2499_complex [cytoplasm]. r_2499_complex_formation, no gene assigned.
- YJR073C_folding [cell envelope] → r_2500_complex [cytoplasm]. r_2500_complex_formation, no gene assigned.
- YJR073C_folding [cell envelope] → r_2501_complex [cytoplasm]. r_2501_complex_formation, no gene assigned.
- YJR073C_folding [cell envelope] → r_2502_complex [cytoplasm]. r_2502_complex_formation, no gene assigned.
- YJR073C_folding [cell envelope] → r_2503_complex [cytoplasm]. r_2503_complex_formation, no gene assigned.
- YJR073C_folding [cell envelope] → r_2504_complex [cytoplasm]. r_2504_complex_formation, no gene assigned.
- YJR073C_folding [cell envelope] → r_2505_complex [cytoplasm]. r_2505_complex_formation, no gene assigned.
- YJR073C_folding [cell envelope] → r_2506_complex [cytoplasm]. r_2506_complex_formation, no gene assigned.
- YJR073C_folding [cell envelope] → r_2507_complex [cytoplasm]. r_2507_complex_formation, no gene assigned.
- YJR073C_folding [cell envelope] → r_2508_complex [cytoplasm]. r_2508_complex_formation, no gene assigned.
- YJR073C_folding [cell envelope] → r_2509_complex [cytoplasm]. r_2509_complex_formation, no gene assigned.
- YJR073C_folding [cell envelope] → r_2510_complex [cytoplasm]. r_2510_complex_formation, no gene assigned.
- YJR073C_folding [cell envelope] → r_2511_complex [cytoplasm]. r_2511_complex_formation, no gene assigned.
- YJR077C_peptide [cytoplasm] → YJR077C_peptide [mitochondrion]. Importing YJR077C into m, no gene assigned.
- YJR077C_subunit [mitochondrion] → YJR077C_subunit [cytoplasm]. export YJR077C subunit from m, no gene assigned.
- YJR095W_peptide [cytoplasm] → YJR095W_peptide [mitochondrion]. Importing YJR095W into m, no gene assigned.
- YJR095W_subunit [mitochondrion] → YJR095W_subunit [cytoplasm]. export YJR095W subunit from m, no gene assigned.
- 4 H2O [cytoplasm] + 4 ATP [cytoplasm] + YJR104C_translocate_3 [cytoplasm] → 4 H+ [cytoplasm] + 4 phosphate [cytoplasm] + 4 ADP [cytoplasm] + YJR104C [endoplasmic reticulum]. YJR104C_Post_translation_PSTA_sec_BIP_NEFS_complex, no gene assigned.
- 8 Ubiquitin_for_Transfer [cytoplasm] + YJR104C_DSB_misf_G5 [endoplasmic reticulum] → 8 Ubiquitin [cytoplasm] + YJR104C_DSB_misf_G6 [cytoplasm]. YJR104C_DSB_Survaliancecplx formation of misfoled protein_Yos9p_Hrd1p_Hrd3p, no gene assigned.
- YJR104C_DSB_COP_coated [endoplasmic reticulum] → YJR104C_DSB_COP_coated [cytoplasm]. YJR104C_DSB_COPII_common_ERGLA_Sec12p_Sar1p_Sec23p_Sec24p_Erv29p COPII formation, no gene assigned.
- H2O [cytoplasm] + GTP [cytoplasm] + YJR104C_DSB_COP_coated [cytoplasm] → H+ [cytoplasm] + phosphate [cytoplasm] + GDP [cytoplasm] + YJR104C_DSB [Golgi]. YJR104C_DSB_COPII_common_ERGLA_Ypt1p_Uso1p_bug1p_Bet3p_Bet5p_Trs20p_Trs23p_Trs31p_Trs33p COPII fusion, no gene assigned.
- YJR104C_DSB_mature [Golgi] → YJR104C_folding [cytoplasm]. YJR104C DSB mature transportFromGolgiToOthercompartment, no gene assigned.
- YJR105W_peptide [cytoplasm] → YJR105W_peptide [nucleus]. Importing YJR105W into n, no gene assigned.
- YJR105W_subunit [nucleus] → YJR105W_subunit [cytoplasm]. export YJR105W subunit from n, no gene assigned.
- YJR121W_peptide [cytoplasm] → YJR121W_peptide [mitochondrion]. Importing YJR121W into m, no gene assigned.
- YJR121W_subunit [mitochondrion] → YJR121W_subunit [cytoplasm]. export YJR121W subunit from m, no gene assigned.
- H2O [cytoplasm] + YJR131W_translocate_3 [cytoplasm] → YJR131W [endoplasmic reticulum] + YJR131W_sp [endoplasmic reticulum]. YJR131W Signal peptidase, no gene assigned.
- YJR131W_sp [endoplasmic reticulum] → YJR131W_sp [cytoplasm]. YJR131W_export sp to cytosol, no gene assigned.
- 8 Ubiquitin_for_Transfer [cytoplasm] + YJR131W_DSB_M9_misf_G5 [endoplasmic reticulum] → 8 Ubiquitin [cytoplasm] + YJR131W_DSB_M9_misf_G6 [cytoplasm]. YJR131W DSB M9 ERADM sec Sbh1p Sss1p Ssh1p Cdc48p Ubx2p Ufd1p Npl4p complex, no gene assigned.
- YJR131W_DSB_M9_misf_G6 [cytoplasm] → 6 N-acetyl-alpha-D-glucosamine 1-phosphate [cytoplasm] + 21 D-mannose [endoplasmic reticulum] + YJR131W_misfolding [cytoplasm]. YJR131W DSB M9 ERAD sec Dsk2p Rad23p Png1p Uba1p complex, no gene assigned.
- YJR131W_DSB_M8_COP_coated [endoplasmic reticulum] → YJR131W_DSB_M8_COP_coated [cytoplasm]. YJR131W_DSB_M8_COPII_common_ERGLA_Sec12p_Sar1p_Sec23p_Sec24p_Erv29p COPII formation, no gene assigned.
- H2O [cytoplasm] + GTP [cytoplasm] + YJR131W_DSB_M8_COP_coated [cytoplasm] → H+ [cytoplasm] + phosphate [cytoplasm] + GDP [cytoplasm] + YJR131W_DSB_M8 [Golgi]. YJR131W_DSB_M8_COPII_common_ERGLA_Ypt1p_Uso1p_bug1p_Bet3p_Bet5p_Trs20p_Trs23p_Trs31p_Trs33p COPII fusion, no gene assigned.
- 2 H2O [cytoplasm] + 2 GTP [cytoplasm] + YJR131W_DSB_M8_GNG_G4_mature [Golgi] → 2 H+ [cytoplasm] + 2 phosphate [cytoplasm] + 2 GDP [cytoplasm] + YJR131W_DSB_M8_GNG_G4_mature_COPI_G1 [cytoplasm]. YJR131W DSB M8 GNG G4 mature GLER COPI formation Arf1p Gea1p Gea2p Rer1p Erd2p Cop1p Sec26p Sec27p Sec21p Ret2p Sec28p Ret3p, no gene assigned.
- YJR131W_DSB_M8_GNG_G4_mature_COPI_G1 [cytoplasm] → YJR131W_mature [endoplasmic reticulum]. YJR131W DSB M8 GNG G4 mature GLER COPI uncoating and fission Rer1p Ret2p Cop1p Sec27p Sec21p Bet1p, no gene assigned.
- YJR131W_mature [endoplasmic reticulum] → YJR131W_folding [endoplasmic reticulum membrane]. YJR131W_DSB_M8_GNG_G4_mature_GLER3_final demand, no gene assigned.
- YJR131W_folding [endoplasmic reticulum membrane] → r_4271_1_fwd_complex [cytoplasm]. r_4271_1_fwd_complex_formation, no gene assigned.
- YJR131W_folding [endoplasmic reticulum membrane] → r_4271_1_rvs_complex [cytoplasm]. r_4271_1_rvs_complex_formation, no gene assigned.
- YJR131W_folding [endoplasmic reticulum membrane] → r_4272_1_fwd_complex [cytoplasm]. r_4272_1_fwd_complex_formation, no gene assigned.
- YJR131W_folding [endoplasmic reticulum membrane] → r_4272_1_rvs_complex [cytoplasm]. r_4272_1_rvs_complex_formation, no gene assigned.
- YJR139C_peptide [cytoplasm] → YJR139C_peptide [nucleus]. Importing YJR139C into n, no gene assigned.
- YJR139C_subunit [nucleus] → YJR139C_subunit [cytoplasm]. export YJR139C subunit from n, no gene assigned.
- 19 H2O [cytoplasm] + 19 ATP [cytoplasm] + YJR143C_translocate_3 [cytoplasm] → 19 H+ [cytoplasm] + 19 phosphate [cytoplasm] + 19 ADP [cytoplasm] + YJR143C [endoplasmic reticulum]. YJR143C_Post_translation_PSTA_sec_BIP_NEFS_complex, no gene assigned.
- 8 Ubiquitin_for_Transfer [cytoplasm] + YJR143C_M9_misf_G5 [endoplasmic reticulum] → 8 Ubiquitin [cytoplasm] + YJR143C_M9_misf_G6 [cytoplasm]. YJR143C M9 ERADM sec Sbh1p Sss1p Ssh1p Cdc48p Ubx2p Ufd1p Npl4p complex, no gene assigned.
- YJR143C_M9_misf_G6 [cytoplasm] → 2 N-acetyl-alpha-D-glucosamine 1-phosphate [cytoplasm] + 7 D-mannose [endoplasmic reticulum] + YJR143C_misfolding [cytoplasm]. YJR143C M9 ERAD sec Dsk2p Rad23p Png1p Uba1p complex, no gene assigned.
- YJR143C_M8_COP_coated [endoplasmic reticulum] → YJR143C_M8_COP_coated [cytoplasm]. YJR143C_M8_COPII_common_ERGLA_Sec12p_Sar1p_Sec23p_Sec24p_Erv29p COPII formation, no gene assigned.
- H2O [cytoplasm] + GTP [cytoplasm] + YJR143C_M8_COP_coated [cytoplasm] → H+ [cytoplasm] + phosphate [cytoplasm] + GDP [cytoplasm] + YJR143C_M8 [Golgi]. YJR143C_M8_COPII_common_ERGLA_Ypt1p_Uso1p_bug1p_Bet3p_Bet5p_Trs20p_Trs23p_Trs31p_Trs33p COPII fusion, no gene assigned.
- 2 H2O [cytoplasm] + 2 GTP [cytoplasm] + YJR143C_M8_GNG_G4_mature [Golgi] → 2 H+ [cytoplasm] + 2 phosphate [cytoplasm] + 2 GDP [cytoplasm] + YJR143C_M8_GNG_G4_mature_COPI_G1 [cytoplasm]. YJR143C M8 GNG G4 mature GLER COPI formation Arf1p Gea1p Gea2p Rer1p Erd2p Cop1p Sec26p Sec27p Sec21p Ret2p Sec28p Ret3p, no gene assigned.
- YJR143C_M8_GNG_G4_mature_COPI_G1 [cytoplasm] → YJR143C_mature [endoplasmic reticulum]. YJR143C M8 GNG G4 mature GLER COPI uncoating and fission Rer1p Ret2p Cop1p Sec27p Sec21p Bet1p, no gene assigned.
- YJR143C_mature [endoplasmic reticulum] → YJR143C_folding [endoplasmic reticulum membrane]. YJR143C_M8_GNG_G4_mature_GLER3_final demand, no gene assigned.
- YJR143C_folding [endoplasmic reticulum membrane] → r_0362_3_complex [cytoplasm]. r_0362_3_complex_formation, no gene assigned.
- 14 H2O [cytoplasm] + 14 ATP [cytoplasm] + YJR152W_translocate_3 [cytoplasm] → 14 H+ [cytoplasm] + 14 phosphate [cytoplasm] + 14 ADP [cytoplasm] + YJR152W [endoplasmic reticulum]. YJR152W_Post_translation_PSTA_sec_BIP_NEFS_complex, no gene assigned.
- 8 Ubiquitin_for_Transfer [cytoplasm] + YJR152W_misf_G5 [endoplasmic reticulum] → 8 Ubiquitin [cytoplasm] + YJR152W_misf_G6 [cytoplasm]. YJR152W_Survaliancecplx formation of misfoled protein_Yos9p_Hrd1p_Hrd3p, no gene assigned.
- YJR152W_COP_coated [endoplasmic reticulum] → YJR152W_COP_coated [cytoplasm]. YJR152W_COPII_common_ERGLA_Sec12p_Sar1p_Sec23p_Sec24p_Erv29p COPII formation, no gene assigned.
- H2O [cytoplasm] + GTP [cytoplasm] + YJR152W_COP_coated [cytoplasm] → H+ [cytoplasm] + phosphate [cytoplasm] + GDP [cytoplasm] + YJR152W [Golgi]. YJR152W_COPII_common_ERGLA_Ypt1p_Uso1p_bug1p_Bet3p_Bet5p_Trs20p_Trs23p_Trs31p_Trs33p COPII fusion, no gene assigned.
- H2O [cytoplasm] + GTP [cytoplasm] + YJR152W_mature [Golgi] → H+ [cytoplasm] + phosphate [cytoplasm] + GDP [cytoplasm] + YJR152W_folding [cell envelope]. YJR152W mature LDSV Arf1p Sec3p Sec5p Sec6p Sec8p Sec10p Sec15p Exo70p Exo84p Sec4p Chc1p Clc1p, no gene assigned.
- YJR152W_folding [cell envelope] → r_1113_complex [cytoplasm]. r_1113_complex_formation, no gene assigned.
- YJR152W_folding [cell envelope] → r_4361_1_fwd_complex [cytoplasm]. r_4361_1_fwd_complex_formation, no gene assigned.
- YJR152W_folding [cell envelope] → r_4361_1_rvs_complex [cytoplasm]. r_4361_1_rvs_complex_formation, no gene assigned.
- YJR152W_folding [cell envelope] → r_4387_1_fwd_complex [cytoplasm]. r_4387_1_fwd_complex_formation, no gene assigned.
- YJR152W_folding [cell envelope] → r_4387_1_rvs_complex [cytoplasm]. r_4387_1_rvs_complex_formation, no gene assigned.
- YJR152W_folding [cell envelope] → r_4398_1_fwd_complex [cytoplasm]. r_4398_1_fwd_complex_formation, no gene assigned.
- YJR152W_folding [cell envelope] → r_4398_1_rvs_complex [cytoplasm]. r_4398_1_rvs_complex_formation, no gene assigned.
- YJR152W_folding [cell envelope] → r_4402_1_fwd_complex [cytoplasm]. r_4402_1_fwd_complex_formation, no gene assigned.
- YJR152W_folding [cell envelope] → r_4402_1_rvs_complex [cytoplasm]. r_4402_1_rvs_complex_formation, no gene assigned.
- YJR152W_folding [cell envelope] → r_4404_1_fwd_complex [cytoplasm]. r_4404_1_fwd_complex_formation, no gene assigned.
- YJR152W_folding [cell envelope] → r_4404_1_rvs_complex [cytoplasm]. r_4404_1_rvs_complex_formation, no gene assigned.
- YJR152W_folding [cell envelope] → r_4408_1_fwd_complex [cytoplasm]. r_4408_1_fwd_complex_formation, no gene assigned.
- YJR152W_folding [cell envelope] → r_4408_1_rvs_complex [cytoplasm]. r_4408_1_rvs_complex_formation, no gene assigned.
- YJR152W_folding [cell envelope] → r_4424_1_fwd_complex [cytoplasm]. r_4424_1_fwd_complex_formation, no gene assigned.
- YJR152W_folding [cell envelope] → r_4424_1_rvs_complex [cytoplasm]. r_4424_1_rvs_complex_formation, no gene assigned.
- YJR152W_folding [cell envelope] → r_4429_1_fwd_complex [cytoplasm]. r_4429_1_fwd_complex_formation, no gene assigned.
- YJR152W_folding [cell envelope] → r_4429_1_rvs_complex [cytoplasm]. r_4429_1_rvs_complex_formation, no gene assigned.
- YJR152W_folding [cell envelope] → r_4437_1_fwd_complex [cytoplasm]. r_4437_1_fwd_complex_formation, no gene assigned.
- YJR152W_folding [cell envelope] → r_4437_1_rvs_complex [cytoplasm]. r_4437_1_rvs_complex_formation, no gene assigned.
- YJR152W_folding [cell envelope] → r_4448_1_fwd_complex [cytoplasm]. r_4448_1_fwd_complex_formation, no gene assigned.
- YJR152W_folding [cell envelope] → r_4448_1_rvs_complex [cytoplasm]. r_4448_1_rvs_complex_formation, no gene assigned.
- YJR152W_folding [cell envelope] → r_4471_1_fwd_complex [cytoplasm]. r_4471_1_fwd_complex_formation, no gene assigned.
- YJR152W_folding [cell envelope] → r_4471_1_rvs_complex [cytoplasm]. r_4471_1_rvs_complex_formation, no gene assigned.
- YJR152W_folding [cell envelope] → r_4473_1_fwd_complex [cytoplasm]. r_4473_1_fwd_complex_formation, no gene assigned.
- YJR152W_folding [cell envelope] → r_4473_1_rvs_complex [cytoplasm]. r_4473_1_rvs_complex_formation, no gene assigned.
- H2O [cytoplasm] + YJR153W_translocate_3 [cytoplasm] → YJR153W [endoplasmic reticulum] + YJR153W_sp [endoplasmic reticulum]. YJR153W Signal peptidase, no gene assigned.
- YJR153W_sp [endoplasmic reticulum] → YJR153W_sp [cytoplasm]. YJR153W_export sp to cytosol, no gene assigned.
- 8 Ubiquitin_for_Transfer [cytoplasm] + YJR153W_M9_misf_G5 [endoplasmic reticulum] → 8 Ubiquitin [cytoplasm] + YJR153W_M9_misf_G6 [cytoplasm]. YJR153W_M9_Survaliancecplx formation of misfoled protein_Yos9p_Hrd1p_Hrd3p, no gene assigned.
- YJR153W_M9_misf_G6 [cytoplasm] → 4 N-acetyl-alpha-D-glucosamine 1-phosphate [cytoplasm] + 14 D-mannose [endoplasmic reticulum] + YJR153W_misfolding [cytoplasm]. YJR153W M9 ERAD sec Dsk2p Rad23p Png1p Uba1p complex, no gene assigned.
- YJR153W_M8_COP_coated [endoplasmic reticulum] → YJR153W_M8_COP_coated [cytoplasm]. YJR153W_M8_COPII_common_ERGLA_Sec12p_Sar1p_Sec23p_Sec24p_Erv29p COPII formation, no gene assigned.
- H2O [cytoplasm] + GTP [cytoplasm] + YJR153W_M8_COP_coated [cytoplasm] → H+ [cytoplasm] + phosphate [cytoplasm] + GDP [cytoplasm] + YJR153W_M8 [Golgi]. YJR153W_M8_COPII_common_ERGLA_Ypt1p_Uso1p_bug1p_Bet3p_Bet5p_Trs20p_Trs23p_Trs31p_Trs33p COPII fusion, no gene assigned.
- H2O [cytoplasm] + GTP [cytoplasm] + YJR153W_M8_GNG_G4_mature [Golgi] → H+ [cytoplasm] + phosphate [cytoplasm] + GDP [cytoplasm] + YJR153W_M8_GNG_G4_mature [cell envelope]. YJR153W M8 GNG G4 mature HDSVI Arf1p Pep12p Swa2p Chc1p Clc1p Apl4p Apl2p Apm1p Aps1p, no gene assigned.
- H2O [cytoplasm] + GTP [cytoplasm] + YJR153W_M8_GNG_G4_mature [cell envelope] → H+ [cytoplasm] + phosphate [cytoplasm] + GDP [cytoplasm] + YJR153W_folding [extracellular]. YJR153W M8 GNG G4 mature HDSVII Vps1p Chc1p Clc1p, no gene assigned.
- YJR153W_folding [extracellular] → r_0365_complex [cytoplasm]. r_0365_complex_formation, no gene assigned.
- 14 H2O [cytoplasm] + 14 ATP [cytoplasm] + YJR158W_translocate_3 [cytoplasm] → 14 H+ [cytoplasm] + 14 phosphate [cytoplasm] + 14 ADP [cytoplasm] + YJR158W [endoplasmic reticulum]. YJR158W_Post_translation_PSTA_sec_BIP_NEFS_complex, no gene assigned.
- 8 Ubiquitin_for_Transfer [cytoplasm] + YJR158W_misf_G5 [endoplasmic reticulum] → 8 Ubiquitin [cytoplasm] + YJR158W_misf_G6 [cytoplasm]. YJR158W_Survaliancecplx formation of misfoled protein_Yos9p_Hrd1p_Hrd3p, no gene assigned.
- YJR158W_COP_coated [endoplasmic reticulum] → YJR158W_COP_coated [cytoplasm]. YJR158W_COPII_common_ERGLA_Sec12p_Sar1p_Sec23p_Sec24p_Erv29p COPII formation, no gene assigned.
- H2O [cytoplasm] + GTP [cytoplasm] + YJR158W_COP_coated [cytoplasm] → H+ [cytoplasm] + phosphate [cytoplasm] + GDP [cytoplasm] + YJR158W [Golgi]. YJR158W_COPII_common_ERGLA_Ypt1p_Uso1p_bug1p_Bet3p_Bet5p_Trs20p_Trs23p_Trs31p_Trs33p COPII fusion, no gene assigned.
- H2O [cytoplasm] + GTP [cytoplasm] + YJR158W_mature [Golgi] → H+ [cytoplasm] + phosphate [cytoplasm] + GDP [cytoplasm] + YJR158W_folding [cell envelope]. YJR158W mature LDSV Arf1p Sec3p Sec5p Sec6p Sec8p Sec10p Sec15p Exo70p Exo84p Sec4p Chc1p Clc1p, no gene assigned.
- YJR158W_folding [cell envelope] → r_1134_12_complex [cytoplasm]. r_1134_12_complex_formation, no gene assigned.
- YJR158W_folding [cell envelope] → r_1139_12_complex [cytoplasm]. r_1139_12_complex_formation, no gene assigned.
- YJR158W_folding [cell envelope] → r_1166_14_complex [cytoplasm]. r_1166_14_complex_formation, no gene assigned.
- YJR158W_folding [cell envelope] → r_1717_3_fwd_complex [cytoplasm]. r_1717_3_fwd_complex_formation, no gene assigned.
- YJR158W_folding [cell envelope] → r_1717_3_rvs_complex [cytoplasm]. r_1717_3_rvs_complex_formation, no gene assigned.
- YJR158W_folding [cell envelope] → r_1908_3_fwd_complex [cytoplasm]. r_1908_3_fwd_complex_formation, no gene assigned.
- YJR158W_folding [cell envelope] → r_1908_3_rvs_complex [cytoplasm]. r_1908_3_rvs_complex_formation, no gene assigned.
- YJR158W_folding [cell envelope] → r_1910_12_fwd_complex [cytoplasm]. r_1910_12_fwd_complex_formation, no gene assigned.
- YJR158W_folding [cell envelope] → r_1910_12_rvs_complex [cytoplasm]. r_1910_12_rvs_complex_formation, no gene assigned.
- YJR158W_folding [cell envelope] → r_4395_12_fwd_complex [cytoplasm]. r_4395_12_fwd_complex_formation, no gene assigned.
- YJR158W_folding [cell envelope] → r_4395_12_rvs_complex [cytoplasm]. r_4395_12_rvs_complex_formation, no gene assigned.
- 15 H2O [cytoplasm] + 15 ATP [cytoplasm] + YJR160C_translocate_3 [cytoplasm] → 15 H+ [cytoplasm] + 15 phosphate [cytoplasm] + 15 ADP [cytoplasm] + YJR160C [endoplasmic reticulum]. YJR160C_Post_translation_PSTA_sec_BIP_NEFS_complex, no gene assigned.
- 8 Ubiquitin_for_Transfer [cytoplasm] + YJR160C_misf_G5 [endoplasmic reticulum] → 8 Ubiquitin [cytoplasm] + YJR160C_misf_G6 [cytoplasm]. YJR160C_Survaliancecplx formation of misfoled protein_Yos9p_Hrd1p_Hrd3p, no gene assigned.
- YJR160C_COP_coated [endoplasmic reticulum] → YJR160C_COP_coated [cytoplasm]. YJR160C_COPII_common_ERGLA_Sec12p_Sar1p_Sec23p_Sec24p_Erv29p COPII formation, no gene assigned.
- H2O [cytoplasm] + GTP [cytoplasm] + YJR160C_COP_coated [cytoplasm] → H+ [cytoplasm] + phosphate [cytoplasm] + GDP [cytoplasm] + YJR160C [Golgi]. YJR160C_COPII_common_ERGLA_Ypt1p_Uso1p_bug1p_Bet3p_Bet5p_Trs20p_Trs23p_Trs31p_Trs33p COPII fusion, no gene assigned.
- H2O [cytoplasm] + GTP [cytoplasm] + YJR160C_mature [Golgi] → H+ [cytoplasm] + phosphate [cytoplasm] + GDP [cytoplasm] + YJR160C_folding [cell envelope]. YJR160C mature LDSV Arf1p Sec3p Sec5p Sec6p Sec8p Sec10p Sec15p Exo70p Exo84p Sec4p Chc1p Clc1p, no gene assigned.
- YJR160C_folding [cell envelope] → r_1166_15_complex [cytoplasm]. r_1166_15_complex_formation, no gene assigned.
- YJR160C_folding [cell envelope] → r_1227_4_complex [cytoplasm]. r_1227_4_complex_formation, no gene assigned.
- 10 H2O [cytoplasm] + 10 ATP [cytoplasm] + YKL004W_translocate_3 [cytoplasm] → 10 H+ [cytoplasm] + 10 phosphate [cytoplasm] + 10 ADP [cytoplasm] + YKL004W [endoplasmic reticulum]. YKL004W_Post_translation_PSTA_sec_BIP_NEFS_complex, no gene assigned.
- 8 Ubiquitin_for_Transfer [cytoplasm] + YKL004W_M9_misf_G5 [endoplasmic reticulum] → 8 Ubiquitin [cytoplasm] + YKL004W_M9_misf_G6 [cytoplasm]. YKL004W_M9_Survaliancecplx formation of misfoled protein_Yos9p_Hrd1p_Hrd3p, no gene assigned.
- YKL004W_M9_misf_G6 [cytoplasm] → 2 N-acetyl-alpha-D-glucosamine 1-phosphate [cytoplasm] + 7 D-mannose [endoplasmic reticulum] + YKL004W_misfolding [cytoplasm]. YKL004W M9 ERAD sec Dsk2p Rad23p Png1p Uba1p complex, no gene assigned.
- YKL004W_M8_COP_coated [endoplasmic reticulum] → YKL004W_M8_COP_coated [cytoplasm]. YKL004W_M8_COPII_common_ERGLA_Sec12p_Sar1p_Sec23p_Sec24p_Erv29p COPII formation, no gene assigned.
- H2O [cytoplasm] + GTP [cytoplasm] + YKL004W_M8_COP_coated [cytoplasm] → H+ [cytoplasm] + phosphate [cytoplasm] + GDP [cytoplasm] + YKL004W_M8 [Golgi]. YKL004W_M8_COPII_common_ERGLA_Ypt1p_Uso1p_bug1p_Bet3p_Bet5p_Trs20p_Trs23p_Trs31p_Trs33p COPII fusion, no gene assigned.
- 10 H2O [cytoplasm] + 10 ATP [cytoplasm] + YKL008C_translocate_3 [cytoplasm] → 10 H+ [cytoplasm] + 10 phosphate [cytoplasm] + 10 ADP [cytoplasm] + YKL008C [endoplasmic reticulum]. YKL008C_Post_translation_PSTA_sec_BIP_NEFS_complex, no gene assigned.
- 8 Ubiquitin_for_Transfer [cytoplasm] + YKL008C_M9_misf_G5 [endoplasmic reticulum] → 8 Ubiquitin [cytoplasm] + YKL008C_M9_misf_G6 [cytoplasm]. YKL008C M9 ERADM sec Sbh1p Sss1p Ssh1p Cdc48p Ubx2p Ufd1p Npl4p complex, no gene assigned.
- YKL008C_M9_misf_G6 [cytoplasm] → 2 N-acetyl-alpha-D-glucosamine 1-phosphate [cytoplasm] + 7 D-mannose [endoplasmic reticulum] + YKL008C_misfolding [cytoplasm]. YKL008C M9 ERAD sec Dsk2p Rad23p Png1p Uba1p complex, no gene assigned.
- YKL008C_M8_COP_coated [endoplasmic reticulum] → YKL008C_M8_COP_coated [cytoplasm]. YKL008C_M8_COPII_common_ERGLA_Sec12p_Sar1p_Sec23p_Sec24p_Erv29p COPII formation, no gene assigned.
- H2O [cytoplasm] + GTP [cytoplasm] + YKL008C_M8_COP_coated [cytoplasm] → H+ [cytoplasm] + phosphate [cytoplasm] + GDP [cytoplasm] + YKL008C_M8 [Golgi]. YKL008C_M8_COPII_common_ERGLA_Ypt1p_Uso1p_bug1p_Bet3p_Bet5p_Trs20p_Trs23p_Trs31p_Trs33p COPII fusion, no gene assigned.
- 2 H2O [cytoplasm] + 2 GTP [cytoplasm] + YKL008C_M8_GNG_G4_mature [Golgi] → 2 H+ [cytoplasm] + 2 phosphate [cytoplasm] + 2 GDP [cytoplasm] + YKL008C_M8_GNG_G4_mature_COPI_G1 [cytoplasm]. YKL008C M8 GNG G4 mature GLER COPI formation Arf1p Gea1p Gea2p Rer1p Erd2p Cop1p Sec26p Sec27p Sec21p Ret2p Sec28p Ret3p, no gene assigned.
- YKL008C_M8_GNG_G4_mature_COPI_G1 [cytoplasm] → YKL008C_mature [endoplasmic reticulum]. YKL008C M8 GNG G4 mature GLER COPI uncoating and fission Rer1p Ret2p Cop1p Sec27p Sec21p Bet1p, no gene assigned.
- YKL008C_mature [endoplasmic reticulum] → YKL008C_folding [endoplasmic reticulum membrane]. YKL008C_M8_GNG_G4_mature_GLER3_final demand, no gene assigned.
- YMR298W_folding [endoplasmic reticulum membrane] + YKL008C_folding [endoplasmic reticulum membrane] → r_0263_2_complex [cytoplasm]. r_0263_2_complex_formation, no gene assigned.
- YMR298W_folding [endoplasmic reticulum membrane] + YKL008C_folding [endoplasmic reticulum membrane] → r_0264_2_complex [cytoplasm]. r_0264_2_complex_formation, no gene assigned.
- YMR298W_folding [endoplasmic reticulum membrane] + YKL008C_folding [endoplasmic reticulum membrane] → r_0265_2_complex [cytoplasm]. r_0265_2_complex_formation, no gene assigned.
- YMR298W_folding [endoplasmic reticulum membrane] + YKL008C_folding [endoplasmic reticulum membrane] → r_0266_2_complex [cytoplasm]. r_0266_2_complex_formation, no gene assigned.
- YKL016C_peptide [cytoplasm] → YKL016C_peptide [mitochondrion]. Importing YKL016C into m, no gene assigned.
- YKL016C_subunit [mitochondrion] → YKL016C_subunit [cytoplasm]. export YKL016C subunit from m, no gene assigned.
- YKL026C_peptide [cytoplasm] → YKL026C_peptide [mitochondrion]. Importing YKL026C into m, no gene assigned.
- YKL026C_subunit [mitochondrion] → YKL026C_subunit [cytoplasm]. export YKL026C subunit from m, no gene assigned.
- YKL029C_peptide [cytoplasm] → YKL029C_peptide [mitochondrion]. Importing YKL029C into m, no gene assigned.
- YKL029C_subunit [mitochondrion] → YKL029C_subunit [cytoplasm]. export YKL029C subunit from m, no gene assigned.
- YKL055C_peptide [cytoplasm] → YKL055C_peptide [mitochondrion]. Importing YKL055C into m, no gene assigned.
- YKL055C_subunit [mitochondrion] → YKL055C_subunit [cytoplasm]. export YKL055C subunit from m, no gene assigned.
- 10 H2O [cytoplasm] + 10 ATP [cytoplasm] + YKL080W_translocate_3 [cytoplasm] → 10 H+ [cytoplasm] + 10 phosphate [cytoplasm] + 10 ADP [cytoplasm] + YKL080W [endoplasmic reticulum]. YKL080W_Post_translation_PSTA_sec_BIP_NEFS_complex, no gene assigned.
- 8 Ubiquitin_for_Transfer [cytoplasm] + YKL080W_misf_G5 [endoplasmic reticulum] → 8 Ubiquitin [cytoplasm] + YKL080W_misf_G6 [cytoplasm]. YKL080W_Survaliancecplx formation of misfoled protein_Yos9p_Hrd1p_Hrd3p, no gene assigned.
- YKL080W_COP_coated [endoplasmic reticulum] → YKL080W_COP_coated [cytoplasm]. YKL080W_COPII_common_ERGLA_Sec12p_Sar1p_Sec23p_Sec24p_Erv29p COPII formation, no gene assigned.
- H2O [cytoplasm] + GTP [cytoplasm] + YKL080W_COP_coated [cytoplasm] → H+ [cytoplasm] + phosphate [cytoplasm] + GDP [cytoplasm] + YKL080W [Golgi]. YKL080W_COPII_common_ERGLA_Ypt1p_Uso1p_bug1p_Bet3p_Bet5p_Trs20p_Trs23p_Trs31p_Trs33p COPII fusion, no gene assigned.
- 4 H2O [cytoplasm] + 4 GTP [cytoplasm] + YKL080W_mature [Golgi] → 4 H+ [cytoplasm] + 4 phosphate [cytoplasm] + 4 GDP [cytoplasm] + YKL080W_folding [vacuolar membrane]. YKL080W_mature_Direct vacuol transit pathway_Apl6p_Aps3p_Apm3p_Apl5p_Vam3p_Clc1p_Chc1p_Arf1p_Swa2p_Vps1p, no gene assigned.
- YKL085W_peptide [cytoplasm] → YKL085W_peptide [mitochondrion]. Importing YKL085W into m, no gene assigned.
- YKL085W_subunit [mitochondrion] → YKL085W_subunit [cytoplasm]. export YKL085W subunit from m, no gene assigned.
- YKL087C_peptide [cytoplasm] → YKL087C_peptide [mitochondrion]. Importing YKL087C into m, no gene assigned.
- YKL087C_subunit [mitochondrion] → YKL087C_subunit [cytoplasm]. export YKL087C subunit from m, no gene assigned.
- 8 H2O [cytoplasm] + 8 ATP [cytoplasm] + YKL094W_translocate_3 [cytoplasm] → 8 H+ [cytoplasm] + 8 phosphate [cytoplasm] + 8 ADP [cytoplasm] + YKL094W [endoplasmic reticulum]. YKL094W_Post_translation_PSTA_sec_BIP_NEFS_complex, no gene assigned.
- 8 Ubiquitin_for_Transfer [cytoplasm] + YKL094W_misf_G5 [endoplasmic reticulum] → 8 Ubiquitin [cytoplasm] + YKL094W_misf_G6 [cytoplasm]. YKL094W_Survaliancecplx formation of misfoled protein_Yos9p_Hrd1p_Hrd3p, no gene assigned.
- YKL094W_COP_coated [endoplasmic reticulum] → YKL094W_COP_coated [cytoplasm]. YKL094W_COPII_common_ERGLA_Sec12p_Sar1p_Sec23p_Sec24p_Erv29p COPII formation, no gene assigned.
- H2O [cytoplasm] + GTP [cytoplasm] + YKL094W_COP_coated [cytoplasm] → H+ [cytoplasm] + phosphate [cytoplasm] + GDP [cytoplasm] + YKL094W [Golgi]. YKL094W_COPII_common_ERGLA_Ypt1p_Uso1p_bug1p_Bet3p_Bet5p_Trs20p_Trs23p_Trs31p_Trs33p COPII fusion, no gene assigned.
- 2 H2O [cytoplasm] + 2 GTP [cytoplasm] + YKL094W_mature [Golgi] → 2 H+ [cytoplasm] + 2 phosphate [cytoplasm] + 2 GDP [cytoplasm] + YKL094W_mature_COPI_G1 [cytoplasm]. YKL094W mature GLER COPI formation Arf1p Gea1p Gea2p Rer1p Erd2p Cop1p Sec26p Sec27p Sec21p Ret2p Sec28p Ret3p, no gene assigned.
- YKL094W_mature_COPI_G1 [cytoplasm] → YKL094W_mature [endoplasmic reticulum]. YKL094W mature GLER COPI uncoating and fission Rer1p Ret2p Cop1p Sec27p Sec21p Bet1p, no gene assigned.
- 13 H2O [cytoplasm] + 13 ATP [cytoplasm] + YKL103C_translocate_3 [cytoplasm] → 13 H+ [cytoplasm] + 13 phosphate [cytoplasm] + 13 ADP [cytoplasm] + YKL103C [endoplasmic reticulum]. YKL103C_Post_translation_PSTA_sec_BIP_NEFS_complex, no gene assigned.
- 8 Ubiquitin_for_Transfer [cytoplasm] + YKL103C_M9_misf_G5 [endoplasmic reticulum] → 8 Ubiquitin [cytoplasm] + YKL103C_M9_misf_G6 [cytoplasm]. YKL103C_M9_Survaliancecplx formation of misfoled protein_Yos9p_Hrd1p_Hrd3p, no gene assigned.
- YKL103C_M9_misf_G6 [cytoplasm] → 6 N-acetyl-alpha-D-glucosamine 1-phosphate [cytoplasm] + 21 D-mannose [endoplasmic reticulum] + YKL103C_misfolding [cytoplasm]. YKL103C M9 ERAD sec Dsk2p Rad23p Png1p Uba1p complex, no gene assigned.
- YKL103C_M8_COP_coated [endoplasmic reticulum] → YKL103C_M8_COP_coated [cytoplasm]. YKL103C_M8_COPII_common_ERGLA_Sec12p_Sar1p_Sec23p_Sec24p_Erv29p COPII formation, no gene assigned.
- H2O [cytoplasm] + GTP [cytoplasm] + YKL103C_M8_COP_coated [cytoplasm] → H+ [cytoplasm] + phosphate [cytoplasm] + GDP [cytoplasm] + YKL103C_M8 [Golgi]. YKL103C_M8_COPII_common_ERGLA_Ypt1p_Uso1p_bug1p_Bet3p_Bet5p_Trs20p_Trs23p_Trs31p_Trs33p COPII fusion, no gene assigned.
- 4 H2O [cytoplasm] + 4 GTP [cytoplasm] + YKL103C_M8_GNG_G4_mature [Golgi] → 4 H+ [cytoplasm] + 4 phosphate [cytoplasm] + 4 GDP [cytoplasm] + YKL103C_M8_GNG_G4_mature_CPY_G1 [vacuole]. YKL103C M8 GNG G4 mature CPYI Gga1p Gga2p Arf1p Apl4p Apl2p Apm1p Aps1p Chc1p Clc1p Pep12p Vps45p Vps5p Swa2p, no gene assigned.
- H2O [cytoplasm] + ATP [cytoplasm] + YKL103C_M8_GNG_G4_mature_CPY_G1 [vacuole] → H+ [cytoplasm] + phosphate [cytoplasm] + ADP [cytoplasm] + YKL103C_folding [vacuole]. YKL103C M8 GNG G4 mature CPYII Vps4p Vps27p Apl6p Aps3p Apm3p Apl5p Vam3p, no gene assigned.
- 12 YKL103C_folding [vacuole] → r_4203_fwd_complex [cytoplasm]. r_4203_fwd_complex_formation, no gene assigned.
- 12 YKL103C_folding [vacuole] → r_4203_rvs_complex [cytoplasm]. r_4203_rvs_complex_formation, no gene assigned.
- 12 YKL103C_folding [vacuole] → r_4204_fwd_complex [cytoplasm]. r_4204_fwd_complex_formation, no gene assigned.
- 12 YKL103C_folding [vacuole] → r_4204_rvs_complex [cytoplasm]. r_4204_rvs_complex_formation, no gene assigned.
- YKL106W_peptide [cytoplasm] → YKL106W_peptide [mitochondrion]. Importing YKL106W into m, no gene assigned.
- YKL106W_subunit [mitochondrion] → YKL106W_subunit [cytoplasm]. export YKL106W subunit from m, no gene assigned.
- YKL120W_peptide [cytoplasm] → YKL120W_peptide [mitochondrion]. Importing YKL120W into m, no gene assigned.
- YKL120W_subunit [mitochondrion] → YKL120W_subunit [cytoplasm]. export YKL120W subunit from m, no gene assigned.
- YKL132C_peptide [cytoplasm] → YKL132C_peptide [mitochondrion]. Importing YKL132C into m, no gene assigned.
- YKL132C_subunit [mitochondrion] → YKL132C_subunit [cytoplasm]. export YKL132C subunit from m, no gene assigned.
- YKL141W_peptide [cytoplasm] → YKL141W_peptide [mitochondrion]. Importing YKL141W into m, no gene assigned.
- YKL141W_subunit [mitochondrion] → YKL141W_subunit [cytoplasm]. export YKL141W subunit from m, no gene assigned.
- 17 H2O [cytoplasm] + 17 ATP [cytoplasm] + YKL146W_translocate_3 [cytoplasm] → 17 H+ [cytoplasm] + 17 phosphate [cytoplasm] + 17 ADP [cytoplasm] + YKL146W [endoplasmic reticulum]. YKL146W_Post_translation_PSTA_sec_BIP_NEFS_complex, no gene assigned.
- 8 Ubiquitin_for_Transfer [cytoplasm] + YKL146W_misf_G5 [endoplasmic reticulum] → 8 Ubiquitin [cytoplasm] + YKL146W_misf_G6 [cytoplasm]. YKL146W_Survaliancecplx formation of misfoled protein_Yos9p_Hrd1p_Hrd3p, no gene assigned.
- YKL146W_COP_coated [endoplasmic reticulum] → YKL146W_COP_coated [cytoplasm]. YKL146W_COPII_common_ERGLA_Sec12p_Sar1p_Sec23p_Sec24p_Erv29p COPII formation, no gene assigned.
- H2O [cytoplasm] + GTP [cytoplasm] + YKL146W_COP_coated [cytoplasm] → H+ [cytoplasm] + phosphate [cytoplasm] + GDP [cytoplasm] + YKL146W [Golgi]. YKL146W_COPII_common_ERGLA_Ypt1p_Uso1p_bug1p_Bet3p_Bet5p_Trs20p_Trs23p_Trs31p_Trs33p COPII fusion, no gene assigned.
- 4 H2O [cytoplasm] + 4 GTP [cytoplasm] + YKL146W_mature [Golgi] → 4 H+ [cytoplasm] + 4 phosphate [cytoplasm] + 4 GDP [cytoplasm] + YKL146W_folding [vacuolar membrane]. YKL146W_mature_Direct vacuol transit pathway_Apl6p_Aps3p_Apm3p_Apl5p_Vam3p_Clc1p_Chc1p_Arf1p_Swa2p_Vps1p, no gene assigned.
- YKL146W_folding [vacuolar membrane] → r_1188_1_complex [cytoplasm]. r_1188_1_complex_formation, no gene assigned.
- YKL146W_folding [vacuolar membrane] → r_1198_1_complex [cytoplasm]. r_1198_1_complex_formation, no gene assigned.
- YKL146W_folding [vacuolar membrane] → r_1204_1_complex [cytoplasm]. r_1204_1_complex_formation, no gene assigned.
- YKL146W_folding [vacuolar membrane] → r_1210_1_complex [cytoplasm]. r_1210_1_complex_formation, no gene assigned.
- YKL146W_folding [vacuolar membrane] → r_1222_1_complex [cytoplasm]. r_1222_1_complex_formation, no gene assigned.